S-methyl-5-thio-alpha-D-ribose 1-phosphate degradation II in an organism or community that the file does not name
Subsystem of C_acetobutylicum (DriesClose/Validation-PaRMMoSaHN), a genome-scale metabolic model of an organism or community that the file does not name. It holds 3 reactions and 7 genes.

- MTTL + O-Acetyl-L-homoserine → H+ + L-Methionine + Acetate in the cytosol. O-acetyl-L-homoserine:methanethiol 3-amino-3-carboxypropyltransferase (EC 2.5.1.49), encoded by BCPNCO_00570 or BCPNCO_02180 or BCPNCO_02185 or BCPNCO_04915 or BCPNCO_14250.
- O-Acetyl-L-homoserine + H2S → Acetate + Homocysteine in the cytosol. O-acetyl-L-homoserine:hydrogen sulfide S-(3-amino-3-carboxypropyl)transferase (EC 2.5.1.49), encoded by BCPNCO_00570 or BCPNCO_02180 or BCPNCO_02185 or BCPNCO_04915 or BCPNCO_14250.
- O-Acetyl-L-serine + H2S2O3 + trdrd → H+ + Acetate + L-Cysteine + Sulfite + trdox in the cytosol. O3-acetyl-L-serine:thiosulfate 2-amino-2-carboxyethyltransferase (reducing, L-cysteine-forming) (EC 2.5.1.49), encoded by BCPNCO_00570 or BCPNCO_02180 or BCPNCO_02185 or BCPNCO_04915 or BCPNCO_04920 or BCPNCO_11455 or BCPNCO_14250.

Genes: BCPNCO_00570, BCPNCO_02180, BCPNCO_02185, BCPNCO_04915, BCPNCO_14250, BCPNCO_04920, BCPNCO_11455